A KEGG organism pathway
Organism: Pteropus vampyrus (Indian flying fox) (Eukaryotes > Animals > Mammals > Chiroptera)
Genes are placed on KEGG's reference pathway by orthology. The organism may not use every step.

## Interactions and regulation (reference wiring, genes placed by orthology)
- Key: -> activation, -| inhibition, => induced expression, =| repressed expression, --- binding, -+- dissociation, ..> indirect effect, -/- lost interaction, ... state change.
- the complex of 120584395 [KLRD1] group (120584395 [KLRD1], 120603037 [KLRD1], 120607034 [KLRD1], 120611025 [KLRD1], 120611725 [KLRD1], 120614215 [KLRD1], 120614216 [KLRD1], 120618064 [KLRD1], 120618074 [KLRD1]) + 120583089 [KLRC1] group (120583089 [KLRC1], 120586545 [KLRC1], 120592785 [KLRC1], 120592786 [KLRC1], 120592787 [KLRC1], 120618063 [KLRC1], 120618065 [KLRC1], 120618066 [KLRC1], 120618067 [KLRC1], 120618068 [KLRC1]) -> PTPN6; PTPN11/120614076 [PTPN11]
- PTPN11/120614076 [PTPN11] -| VAV3/VAV1/VAV2; LCP2; LAT/LAT2 (dephosphorylation)
- LCP2 -> GRB2
- GRB2 -> SOS2/SOS1
- SOS2/SOS1 -> HRAS/KRAS/NRAS
- HRAS/KRAS/NRAS -> BRAF/RAF1/ARAF
- BRAF/RAF1/ARAF -> MAP2K1/MAP2K2 (phosphorylation)
- MAP2K1/MAP2K2 -> MAPK1/MAPK3 (phosphorylation)
- MAPK1/MAPK3 ..> TNF; CSF2; IFNG
- IFNG -> IFNGR1/IFNGR2; IFNAR1 group (IFNAR1, IFNAR2, IFNGR1, IFNGR2)
- IFNGR1/IFNGR2 ..> FAS
- IFNAR1 group ..> TNFSF10
- TNFSF10 -> 120606644 [TNFRSF10A_B]/120606646 [TNFRSF10A_B]
- VAV3/VAV1/VAV2 -> RAC1/RAC2/RAC3
- RAC1/RAC2/RAC3 -> PAK1
- PAK1 -> MAP2K1/MAP2K2 (phosphorylation)
- LAT/LAT2 -> GRB2
- PTPN6 -| VAV3/VAV1/VAV2; LCP2; LAT/LAT2 (dephosphorylation)
- ICAM1/ICAM2 -> the complex of ITGAL + ITGB2
- ICAM1/ICAM2 -> the complex of ITGB2 + ITGAL
- the complex of ITGB2 + ITGAL -> PTK2B; VAV3/VAV1/VAV2
- PTK2B -> RAC1/RAC2/RAC3
- LCK -> 120592414 [TYROBP] (phosphorylation)
- 120592414 [TYROBP] -> 120610234 [ZAP70]; SYK
- 120592414 [TYROBP] --- 120584395 [KLRD1] group; NCR2
- SYK -> PIK3CB group (PIK3CB, PIK3CD, PIK3CA, PIK3R2, PIK3R1, 120620206 [PIK3R1_2_3]); SHC1 group (SHC1, SHC2, SHC3, SHC4)
- SYK -> LCP2; LAT/LAT2; LAT (phosphorylation)
- SHC1 group -> GRB2
- PIK3CB group -> RAC1/RAC2/RAC3
- LAT -> GRB2; PLCG1/PLCG2
- 120610234 [ZAP70] -> PIK3CB group; SHC1 group
- 120610234 [ZAP70] -> LCP2; LAT/LAT2; LAT (phosphorylation)
- SH3BP2 --- VAV3/VAV1/VAV2; PLCG1/PLCG2
- PLCG1/PLCG2 -> VAV3/VAV1/VAV2
- FYN -> 120592414 [TYROBP]; FCER1G; CD247 (phosphorylation)
- CD247 -> 120610234 [ZAP70]; SYK
- CD247 --- NCR1; 120584194 [FCGR3]; NCR3
- FCER1G -> 120610234 [ZAP70]; SYK
- FCER1G --- NCR1; 120584194 [FCGR3]; NCR3
- 120589378 [ULBP] group (120589378 [ULBP], 120598050 [ULBP], 120606436 [ULBP], 120616839 [ULBP]) -> 120618069 [KLRK1]
- CD48 -> CD244
- CD244 -> SH2D1B; SH2D1A; LAT
- SH2D1A -> FYN
- FYN -> CD244 (phosphorylation)
- HCST -> PLCG1/PLCG2; PIK3CB group; GRB2
- HCST --- 120618069 [KLRK1]
- PPP3CA group (PPP3CA, PPP3CC, PPP3CB, PPP3R1, PPP3R2) -> NFATC2/NFATC1 (dephosphorylation)
- NFATC2/NFATC1 ..> TNF; CSF2
- IFNG group (IFNG, IFNB1, 120589528 [IFNA], 120589531 [IFNA], 120605312 [IFNA], 120606426 [IFNA], 120617124 [IFNA]) -> IFNAR1 group
- FASLG -> FAS
- 120608540 [GZMB]/120608541 [GZMB] -> CASP3; BID

## Genes
- LCK (120581990): tyrosine-protein kinase Lck isoform X1 [K05856; EC 2.7.10.2]
- PIK3CB (120582132): phosphatidylinositol 4,5-bisphosphate 3-kinase catalytic subunit beta isoform isoform X1 [K00922; EC 2.7.1.153]
- SH3BP2 (120582890): SH3 domain-binding protein 2 isoform X1 [K07984]
- 120583089: NKG2-A/NKG2-B type II integral membrane protein-like [K06541]
- NFATC1 (120583821): nuclear factor of activated T-cells, cytoplasmic 1 isoform X1 [K04446]
- SH2D1B (120584179): SH2 domain-containing protein 1B [K07989]
- 120584194: low affinity immunoglobulin gamma Fc region receptor III-B-like isoform X1 [K06463]
- FCER1G (120584205): high affinity immunoglobulin epsilon receptor subunit gamma [K07983]
- CD244 (120584219): natural killer cell receptor 2B4 isoform X1 [K06582]
- CD48 (120584275): CD48 antigen isoform X1 [K06479]
- 120584395: natural killer cells antigen CD94-like isoform X1 [K06516]
- ITGB2 (120584403): integrin beta-2 [K06464]
- PRKCB (120584534): protein kinase C beta type isoform X1 [K19662; EC 2.7.11.13]
- HRAS (120584662): GTPase HRas isoform X1 [K02833]
- VAV3 (120584964): guanine nucleotide exchange factor VAV3 isoform X1 [K05730]
- NRAS (120585069): GTPase NRas isoform X1 [K07828]
- PIK3CD (120585845): LOW QUALITY PROTEIN: phosphatidylinositol 4,5-bisphosphate 3-kinase catalytic subunit delta isoform [K00922; EC 2.7.1.153]
- 120586545: NKG2-A/NKG2-B type II integral membrane protein-like [K06541]
- 120589378: UL16 binding protein [K07986]
- SHC2 (120589513): SHC-transforming protein 2 isoform X1 [K17447]
- 120589528: interferon alpha-1-like [K05414]
- 120589531: interferon alpha-5-like [K05414]
- PAK1 (120590385): serine/threonine-protein kinase PAK 1 isoform X1 [K04409; EC 2.7.11.1]
- PPP3CA (120591098): serine/threonine-protein phosphatase 2B catalytic subunit alpha isoform isoform X1 [K04348; EC 3.1.3.16]
- LAT2 (120591718): linker for activation of T-cells family member 2 isoform X1 [K26356]
- SHC1 (120592211): SHC-transforming protein 1 isoform X1 [K06279]
- 120592414: TYRO protein tyrosine kinase binding protein [K07992]
- HCST (120592415): hematopoietic cell signal transducer isoform X1 [K07988]
- 120592785: NKG2-A/NKG2-B type II integral membrane protein-like [K06541]
- 120592786: NKG2-A/NKG2-B type II integral membrane protein-like [K06541]
- 120592787: NKG2-A/NKG2-B type II integral membrane protein-like [K06541]
- SHC3 (120594118): SHC-transforming protein 3 isoform X1 [K17448]
- SYK (120594126): tyrosine-protein kinase SYK isoform X1 [K05855; EC 2.7.10.2]
- PPP3R1 (120594548): calcineurin subunit B type 1 [K06268]
- NCR2 (120596278): LOW QUALITY PROTEIN: natural cytotoxicity triggering receptor 2 [K06742]
- PPP3R2 (120596960): calcineurin subunit B type 2 [K06268]
- PIK3CA (120596984): LOW QUALITY PROTEIN: phosphatidylinositol 4,5-bisphosphate 3-kinase catalytic subunit alpha isoform [K00922; EC 2.7.1.153]
- 120598050: UL16 binding protein [K07986]
- NCR1 (120598334): natural cytotoxicity triggering receptor 1 isoform X1 [K06741]
- IFNAR1 (120598793): interferon alpha/beta receptor 1 [K05130]
- IFNGR2 (120598794): interferon gamma receptor 2 isoform X1 [K05133]
- IFNAR2 (120598866): interferon alpha/beta receptor 2 isoform X1 [K05131]
- ICAM2 (120600054): intercellular adhesion molecule 2 isoform X1 [K06523]
- GRB2 (120600272): growth factor receptor-bound protein 2 [K04364]
- RAC3 (120600327): ras-related C3 botulinum toxin substrate 3 isoform X1 [K07861]
- PRKCA (120600384): protein kinase C alpha type [K02677; EC 2.7.11.13]
- BRAF (120601203): serine/threonine-protein kinase B-raf isoform X1 [K04365; EC 2.7.11.1]
- 120603037: natural killer cells antigen CD94-like [K06516]
- PLCG1 (120603668): 1-phosphatidylinositol 4,5-bisphosphate phosphodiesterase gamma-1 isoform X1 [K01116; EC 3.1.4.11]
- NFATC2 (120603824): nuclear factor of activated T-cells, cytoplasmic 2 isoform X1 [K17332]
- TNFSF10 (120604392): tumor necrosis factor ligand superfamily member 10 [K04721]
- SOS2 (120604448): son of sevenless homolog 2 [K03099]
- MAP2K1 (120604492): dual specificity mitogen-activated protein kinase kinase 1 isoform X1 [K04368; EC 2.7.12.2]
- IFNG (120604831): interferon gamma [K04687]
- 120605312: interferon alpha-4-like [K05414]
- IFNB1 (120605473): interferon beta [K05415]
- ARAF (120605533): serine/threonine-protein kinase A-Raf [K08845; EC 2.7.11.1]
- 120606426: interferon alpha-1-like [K05414]
- 120606436: UL16 binding protein [K07986]
- PIK3R2 (120606549): phosphatidylinositol 3-kinase regulatory subunit beta [K02649]
- PPP3CC (120606631): LOW QUALITY PROTEIN: serine/threonine-protein phosphatase 2B catalytic subunit gamma isoform [K04348; EC 3.1.3.16]
- 120606644: tumor necrosis factor receptor superfamily member 10A/B [K04722]
- 120606646: tumor necrosis factor receptor superfamily member 10A/B [K04722]
- PTPN11 (120606707): tyrosine-protein phosphatase non-receptor type 11 [K07293; EC 3.1.3.48]
- MAPK1 (120606851): mitogen-activated protein kinase 1 isoform X1 [K04371; EC 2.7.11.24]
- 120607034: natural killer cells antigen CD94-like isoform X1 [K06516]
- BID (120607361): BH3-interacting domain death agonist isoform X1 [K04726]
- PIK3R1 (120608247): phosphatidylinositol 3-kinase regulatory subunit alpha isoform X1 [K02649]
- 120608540: granzyme B [K01353; EC 3.4.21.79]
- 120608541: granzyme B [K01353; EC 3.4.21.79]
- FYN (120608606): tyrosine-protein kinase Fyn isoform X1 [K05703; EC 2.7.10.2]
- FAS (120609345): tumor necrosis factor receptor superfamily member 6 isoform X1 [K04390]
- PRF1 (120609494): LOW QUALITY PROTEIN: perforin-1 [K07818]
- PPP3CB (120609542): serine/threonine-protein phosphatase 2B catalytic subunit beta isoform isoform X1 [K04348; EC 3.1.3.16]
- 120610234: tyrosine-protein kinase ZAP-70 [K07360; EC 2.7.10.2]
- ICAM1 (120610878): intercellular adhesion molecule 1 [K06490]
- 120611025: natural killer cells antigen CD94-like [K06516]
- PTPN6 (120611673): tyrosine-protein phosphatase non-receptor type 6 isoform X1 [K05697; EC 3.1.3.48]
- 120611725: natural killer cells antigen CD94-like isoform X1 [K06516]
- SH2D1A (120612218): SH2 domain-containing protein 1A [K07990]
- PTK2B (120613198): protein-tyrosine kinase 2-beta [K05871; EC 2.7.10.2]
- 120614076: tyrosine-protein phosphatase non-receptor type 11-like isoform X1 [K07293; EC 3.1.3.48]
- 120614215: natural killer cells antigen CD94-like [K06516]
- 120614216: natural killer cells antigen CD94-like isoform X1 [K06516]
- LCP2 (120614724): lymphocyte cytosolic protein 2 isoform X1 [K07361]
- RAC2 (120614848): ras-related C3 botulinum toxin substrate 2 [K07860]
- MAP2K2 (120615382): dual specificity mitogen-activated protein kinase kinase 2 isoform X1 [K04369; EC 2.7.12.2]
- VAV1 (120615458): proto-oncogene vav isoform X1 [K05730]
- IFNGR1 (120615773): interferon gamma receptor 1 isoform X1 [K05132]
- PRKCG (120616484): protein kinase C gamma type [K19663; EC 2.7.11.13]
- CSF2 (120616524): granulocyte-macrophage colony-stimulating factor [K05427]
- RAC1 (120616613): ras-related C3 botulinum toxin substrate 1 isoform X1 [K04392]
- 120616839: UL16 binding protein [K07986]
- 120617124: interferon alpha-1-like [K05414]
- FASLG (120617668): tumor necrosis factor ligand superfamily member 6 [K04389]
- CD247 (120617704): T-cell surface glycoprotein CD3 zeta chain [K06453]
- 120618063: LOW QUALITY PROTEIN: NKG2-A/NKG2-B type II integral membrane protein-like [K06541]
- 120618064: natural killer cells antigen CD94-like [K06516]
- 120618065: NKG2-A/NKG2-B type II integral membrane protein-like isoform X1 [K06541]
- 120618066: NKG2-A/NKG2-B type II integral membrane protein-like [K06541]
- 120618067: NKG2-A/NKG2-B type II integral membrane protein-like [K06541]
- 120618068: NKG2-A/NKG2-B type II integral membrane protein-like [K06541]
- 120618069: NKG2-D type II integral membrane protein-like [K06728]
- 120618074: natural killer cells antigen CD94-like [K06516]
- KRAS (120618351): GTPase KRas isoform X1 [K07827]
- CASP3 (120618435): caspase-3 isoform X1 [K02187; EC 3.4.22.56]
- VAV2 (120618875): guanine nucleotide exchange factor VAV2 isoform X1 [K05730]
- NCR3 (120618939): natural cytotoxicity triggering receptor 3 [K06743]
- TNF (120618944): tumor necrosis factor [K03156]
- ITGAL (120620083): integrin alpha-L isoform X1 [K05718]
- MAPK3 (120620121): LOW QUALITY PROTEIN: mitogen-activated protein kinase 3 [K04371; EC 2.7.11.24]
- LAT (120620147): linker for activation of T-cells family member 1 [K07362]
- 120620206: phosphoinositide-3-kinase regulatory subunit alpha/beta/delta [K02649]
- RAF1 (120621476): RAF proto-oncogene serine/threonine-protein kinase isoform X1 [K04366; EC 2.7.11.1]
- SOS1 (120621751): son of sevenless homolog 1 isoform X1 [K03099]
- SHC4 (120622672): SHC-transforming protein 4 [K17449]
- PLCG2 (120622970): 1-phosphatidylinositol 4,5-bisphosphate phosphodiesterase gamma-2 [K05859; EC 3.1.4.11]

## Compounds on the reference map, across all species
Calcium cation; Diacylglycerol; D-myo-Inositol 1,4,5-trisphosphate; Phosphatidylinositol-3,4,5-trisphosphate

This pathway is Natural killer cell mediated cytotoxicity - Pteropus vampyrus (Indian flying fox).
KEGG pathway pgig04650
Class: Organismal Systems > Immune system

Natural killer (NK) cells are lymphocytes of the innate immune system that are involved in early defenses against both allogeneic (nonself) cells and autologous cells undergoing various forms of stress, such as infection with viruses, bacteria, or parasites or malignant transformation. Although NK cells do not express classical antigen receptors of the immunoglobulin gene family, such as the antibodies produced by B cells or the T cell receptor expressed by T cells, they are equipped with various receptors whose engagement allows them to discriminate between target and nontarget cells. Activating receptors bind ligands on the target cell surface and trigger NK cell activation and target cell lysis. However Inhibitory receptors recognize MHC class I molecules (HLA) and inhibit killing by NK cells by overruling the actions of the activating receptors. This inhibitory signal is lost when the target cells do not express MHC class I and perhaps also in cells infected with virus, which might inhibit MHC class I exprssion or alter its conformation. The mechanism of NK cell killing is the same as that used by the cytotoxic T cells generated in an adaptive immune response; cytotoxic granules are released onto the surface of the bound target cell, and the effector proteins they contain penetrate the cell membrane and induce programmed cell death.

## Related pathways
- MAPK signaling pathway; Calcium signaling pathway; Cytokine-cytokine receptor interaction; Apoptosis; JAK-STAT signaling pathway
